SRR9220522.asm1 (Gibbons-Lab/2021_microbiome_course_data): Fatty acid activation
Organism: an organism or community that the file does not name
7 reactions and 6 genes.
The model file names no subsystems; reactions are grouped by the subsystem or pathway that their identifiers have in BiGG, VMH, KEGG or MetaCyc, so a group may be only a fragment of its pathway.

1. Fatty acid  CoA ligase  hexadecanoate (FACOAL160), EC 6.2.1.3
   ATP + CoA + Hexadecanoate (n-C16:0) => AMP + Palmitoyl-CoA (n-C16:0CoA) + Diphosphate  (cytosol)
   Genes: k141_10_290 or k141_10_352 or k141_10_473 or k141_20_98 or k141_9_31

2. Fatty acid  CoA ligase  hexadecenoate (FACOAL161)
   ATP + CoA + Hexadecenoate (n-C16:1) => AMP + Hexadecenoyl-CoA (n-C16:1CoA) + Diphosphate  (cytosol)
   Genes: k141_10_290 or k141_10_352 or k141_10_473 or k141_20_98 or k141_9_31

3. Fatty acid  CoA ligase  octadecanoate (FACOAL180), EC 6.2.1.3
   ATP + CoA + Octadecanoate (n-C18:0) => AMP + Diphosphate + Stearoyl-CoA (n-C18:0CoA)  (cytosol)
   Genes: k141_10_290 or k141_10_352 or k141_10_473 or k141_20_98 or k141_9_31

4. Fatty acid  CoA ligase  octadecenoate (FACOAL181)
   ATP + CoA + Octadecenoate (n-C18:1) => AMP + Octadecenoyl-CoA (n-C18:1CoA) + Diphosphate  (cytosol)
   Genes: k141_10_290 or k141_10_352 or k141_10_473 or k141_19_459 or k141_20_98 or k141_9_31

5. Fatty-acid--CoA ligase (FACOAL1812)
   ATP + CoA + Vaccenic acid => AMP + Diphosphate + Vaccenyl coenzyme A  (cytosol)
   Genes: k141_10_352 or k141_20_98

6. Linoleic acid:CoA ligase (AMP-forming) (FACOAL1821), EC 6.2.1.3
   ATP + CoA + Linoleic acid (all cis C18:2) n-6 => AMP + Linoleic coenzyme A + Diphosphate  (cytosol)
   Genes: k141_10_290 or k141_10_352 or k141_10_473 or k141_20_98 or k141_9_31

7. Fatty-acid--CoA ligase (octanoate) (FACOAL80), EC 6.2.1.3
   ATP + CoA + Octanoate (n-C8:0) => AMP + Octanoyl-CoA (n-C8:0CoA) + Diphosphate  (cytosol)
   Genes: k141_10_290 or k141_10_352 or k141_10_473 or k141_20_98 or k141_9_31

Genes: k141_10_290, k141_10_352, k141_10_473, k141_20_98, k141_9_31, k141_19_459